Biosynthesis of amino acids - Prescottella soli
KEGG pathway psow01230
Organism: Prescottella soli (Prokaryotes > Bacteria > Actinomycetota > Prescottella)
Genes are placed on KEGG's reference pathway by orthology. The organism may not use every step.
Only part of this genome's gene assignments is listed here.
Class: Pathway map

## Valine/isoleucine biosynthesis, pyruvate => valine / 2-oxobutanoate => isoleucine (module M00019, complete in this genome)
1. Pyruvate => (S)-2-Acetolactate. (S)-2-Acetolactate + CO2 <=> 2 Pyruvate (R00226, EC 2.2.1.6). Catalysed by acetolactate synthase I/III small subunit: ilvN (ABI214_22595).
2. (S)-2-Acetolactate <=> 3-Hydroxy-3-methyl-2-oxobutanoic acid (R05071, EC 1.1.1.86). Catalysed by ketol-acid reductoisomerase: ilvC (ABI214_22600).
3. 3-Hydroxy-3-methyl-2-oxobutanoic acid => (R)-2,3-Dihydroxy-3-methylbutanoate. (R)-2,3-Dihydroxy-3-methylbutanoate + NADP+ <=> 3-Hydroxy-3-methyl-2-oxobutanoic acid + NADPH + H+ (R04440, EC 1.1.1.86). Catalysed by ketol-acid reductoisomerase: ilvC.
  Alternative to steps 2-3: (S)-2-Acetolactate => (R)-2,3-Dihydroxy-3-methylbutanoate. (R)-2,3-Dihydroxy-3-methylbutanoate + NADP+ <=> (S)-2-Acetolactate + NADPH + H+ (R04439, EC 1.1.1.86). Catalysed by ketol-acid reductoisomerase: ilvC.
4. (R)-2,3-Dihydroxy-3-methylbutanoate => 3-Methyl-2-oxobutanoic acid. (R)-2,3-Dihydroxy-3-methylbutanoate <=> 3-Methyl-2-oxobutanoic acid + H2O (R04441, EC 4.2.1.9). Catalysed by dihydroxy-acid dehydratase: ilvD (ABI214_16120), ilvD (ABI214_22580).
5. 3-Methyl-2-oxobutanoic acid <=> L-Valine. L-Valine + 2-Oxoglutarate <=> 3-Methyl-2-oxobutanoic acid + L-Glutamate (R01214, EC 2.6.1.42). Catalysed by branched-chain amino acid aminotransferase: ABI214_24410.
6. New starting compound: 2-Oxobutanoate => (S)-2-Aceto-2-hydroxybutanoate. Pyruvate + 2-Oxobutanoate <=> (S)-2-Aceto-2-hydroxybutanoate + CO2 (R08648, EC 2.2.1.6). Catalysed by acetolactate synthase I/III small subunit: ilvN.
7. (S)-2-Aceto-2-hydroxybutanoate <=> (R)-3-Hydroxy-3-methyl-2-oxopentanoate (R05069, EC 1.1.1.86). Catalysed by ketol-acid reductoisomerase: ilvC.
8. (R)-3-Hydroxy-3-methyl-2-oxopentanoate => (R)-2,3-Dihydroxy-3-methylpentanoate. (R)-2,3-Dihydroxy-3-methylpentanoate + NADP+ <=> (R)-3-Hydroxy-3-methyl-2-oxopentanoate + NADPH + H+ (R05068, EC 1.1.1.86). Catalysed by ketol-acid reductoisomerase: ilvC.
9. (R)-2,3-Dihydroxy-3-methylpentanoate => (S)-3-Methyl-2-oxopentanoic acid. (R)-2,3-Dihydroxy-3-methylpentanoate <=> (S)-3-Methyl-2-oxopentanoic acid + H2O (R05070, EC 4.2.1.9). Catalysed by dihydroxy-acid dehydratase: ilvD.
10. (S)-3-Methyl-2-oxopentanoic acid <=> L-Isoleucine. L-Isoleucine + 2-Oxoglutarate <=> (S)-3-Methyl-2-oxopentanoic acid + L-Glutamate (R02199, EC 2.6.1.42). Catalysed by branched-chain amino acid aminotransferase: ABI214_24410.

## Histidine biosynthesis, PRPP => histidine (module M00026, complete in this genome)
1. 5-Phospho-alpha-D-ribose 1-diphosphate => 1-(5-Phospho-D-ribosyl)-ATP. 1-(5-Phospho-D-ribosyl)-ATP + Diphosphate <=> ATP + 5-Phospho-alpha-D-ribose 1-diphosphate (R01071, EC 2.4.2.17). Catalysed by ATP phosphoribosyltransferase: hisG (ABI214_02225).
2. 1-(5-Phospho-D-ribosyl)-ATP => Phosphoribosyl-AMP. 1-(5-Phospho-D-ribosyl)-ATP + H2O <=> Phosphoribosyl-AMP + Diphosphate (R04035, EC 3.6.1.31). Catalysed by phosphoribosyl-ATP pyrophosphohydrolase: ABI214_02230.
3. Phosphoribosyl-AMP => 5-(5-Phospho-D-ribosylaminoformimino)-1-(5-phosphoribosyl)-imidazole-4-carboxamide. Phosphoribosyl-AMP + H2O <=> 5-(5-Phospho-D-ribosylaminoformimino)-1-(5-phosphoribosyl)-imidazole-4-carboxamide (R04037, EC 3.5.4.19). Catalysed by phosphoribosyl-AMP cyclohydrolase: hisI (ABI214_00775).
4. 5-(5-Phospho-D-ribosylaminoformimino)-1-(5-phosphoribosyl)-imidazole-4-carboxamide => N-(5'-Phospho-D-1'-ribulosylformimino)-5-amino-1-(5''-phospho-D-ribosyl)-4-imidazolecarboxamide. Reaction R04640.
5. N-(5'-Phospho-D-1'-ribulosylformimino)-5-amino-1-(5''-phospho-D-ribosyl)-4-imidazolecarboxamide => D-erythro-1-(Imidazol-4-yl)glycerol 3-phosphate. N-(5'-Phospho-D-1'-ribulosylformimino)-5-amino-1-(5''-phospho-D-ribosyl)-4-imidazolecarboxamide + L-Glutamine <=> D-erythro-1-(Imidazol-4-yl)glycerol 3-phosphate + 1-(5'-Phosphoribosyl)-5-amino-4-imidazolecarboxamide + L-Glutamate (R04558, EC 4.3.2.10). Catalysed by imidazole glycerol-phosphate synthase subunit HisF: hisF (ABI214_00770); imidazole glycerol-phosphate synthase subunit HisH: hisH (ABI214_00750).
6. D-erythro-1-(Imidazol-4-yl)glycerol 3-phosphate => 3-(Imidazol-4-yl)-2-oxopropyl phosphate. D-erythro-1-(Imidazol-4-yl)glycerol 3-phosphate <=> 3-(Imidazol-4-yl)-2-oxopropyl phosphate + H2O (R03457, EC 4.2.1.19). Catalysed by imidazoleglycerol-phosphate dehydratase: hisB (ABI214_00720).
7. 3-(Imidazol-4-yl)-2-oxopropyl phosphate => L-Histidinol phosphate. L-Histidinol phosphate + 2-Oxoglutarate <=> 3-(Imidazol-4-yl)-2-oxopropyl phosphate + L-Glutamate (R03243, EC 2.6.1.9). Catalysed by histidinol-phosphate aminotransferase: cobC (ABI214_24225).
8. L-Histidinol phosphate => L-Histidinol. L-Histidinol phosphate + H2O <=> L-Histidinol + Orthophosphate (R03013, EC 3.1.3.15). Catalysed by histidinol-phosphatase: hisN (ABI214_22025).
9. L-Histidinol => L-Histidinal. L-Histidinol + NAD+ <=> L-Histidinal + NADH + H+ (R03012, EC 1.1.1.23). Catalysed by histidinol dehydrogenase: hisD (ABI214_00710).
10. L-Histidinal => L-Histidine. L-Histidinal + H2O + NAD+ <=> L-Histidine + NADH + H+ (R01163, EC 1.1.1.23). Catalysed by histidinol dehydrogenase: hisD.

## Lysine biosynthesis, succinyl-DAP pathway, aspartate => lysine (module M00016, complete in this genome)
1. L-Aspartate => 4-Phospho-L-aspartate. Reaction R00480.
2. 4-Phospho-L-aspartate => L-Aspartate 4-semialdehyde. Reaction R02291.
3. L-Aspartate 4-semialdehyde => (2S,4S)-4-Hydroxy-2,3,4,5-tetrahydrodipicolinate. Reaction R10147.
4. (2S,4S)-4-Hydroxy-2,3,4,5-tetrahydrodipicolinate => 2,3,4,5-Tetrahydrodipicolinate. 2,3,4,5-Tetrahydrodipicolinate + NAD+ + H2O <=> (2S,4S)-4-Hydroxy-2,3,4,5-tetrahydrodipicolinate + NADH + H+ (R04198, EC 1.17.1.8). Catalysed by 4-hydroxy-tetrahydrodipicolinate reductase: dapB (ABI214_04200). Alternatively: 2,3,4,5-Tetrahydrodipicolinate + NADP+ + H2O <=> (2S,4S)-4-Hydroxy-2,3,4,5-tetrahydrodipicolinate + NADPH + H+ (R04199, EC 1.17.1.8). Catalysed by 4-hydroxy-tetrahydrodipicolinate reductase: dapB.
5. 2,3,4,5-Tetrahydrodipicolinate => N-Succinyl-2-L-amino-6-oxoheptanedioate. Succinyl-CoA + 2,3,4,5-Tetrahydrodipicolinate + H2O <=> CoA + N-Succinyl-2-L-amino-6-oxoheptanedioate (R04365, EC 2.3.1.117). Catalysed by 2,3,4,5-tetrahydropyridine-2,6-dicarboxylate N-succinyltransferase: dapD (ABI214_06005).
6. N-Succinyl-2-L-amino-6-oxoheptanedioate => N-Succinyl-LL-2,6-diaminoheptanedioate. N-Succinyl-LL-2,6-diaminoheptanedioate + 2-Oxoglutarate <=> N-Succinyl-2-L-amino-6-oxoheptanedioate + L-Glutamate (R04475, EC 2.6.1.17). Catalysed by acetylornithine/N-succinyldiaminopimelate aminotransferase: ABI214_01190.
7. N-Succinyl-LL-2,6-diaminoheptanedioate => LL-2,6-Diaminoheptanedioate. N-Succinyl-LL-2,6-diaminoheptanedioate + H2O <=> Succinate + LL-2,6-Diaminoheptanedioate (R02734, EC 3.5.1.18). Catalysed by succinyl-diaminopimelate desuccinylase: dapE (ABI214_06000).
8. LL-2,6-Diaminoheptanedioate <=> meso-2,6-Diaminoheptanedioate (R02735, EC 5.1.1.7). Catalysed by diaminopimelate epimerase: dapF (ABI214_03965).
9. meso-2,6-Diaminoheptanedioate => L-Lysine. meso-2,6-Diaminoheptanedioate <=> L-Lysine + CO2 (R00451, EC 4.1.1.20). Catalysed by diaminopimelate decarboxylase: lysA (ABI214_05265), lysA (ABI214_23100).

## Shikimate pathway, phosphoenolpyruvate + erythrose-4P => chorismate (module M00022, complete in this genome)
1. Phosphoenolpyruvate + D-Erythrose 4-phosphate => 2-Dehydro-3-deoxy-D-arabino-heptonate 7-phosphate. Phosphoenolpyruvate + D-Erythrose 4-phosphate + H2O <=> 2-Dehydro-3-deoxy-D-arabino-heptonate 7-phosphate + Orthophosphate (R01826, EC 2.5.1.54). Catalysed by 3-deoxy-7-phosphoheptulonate synthase: ABI214_24595.
2. 2-Dehydro-3-deoxy-D-arabino-heptonate 7-phosphate => 3-Dehydroquinate. 2-Dehydro-3-deoxy-D-arabino-heptonate 7-phosphate <=> 3-Dehydroquinate + Orthophosphate (R03083, EC 4.2.3.4). Catalysed by 3-dehydroquinate synthase: aroB (ABI214_03055).
3. 3-Dehydroquinate => 3-Dehydroshikimate. 3-Dehydroquinate <=> 3-Dehydroshikimate + H2O (R03084, EC 4.2.1.10). Catalysed by 3-dehydroquinate dehydratase II: aroQ (ABI214_03050).
4. 3-Dehydroshikimate => Shikimate. Reaction R02413.
5. Shikimate => Shikimate 3-phosphate. Reaction R02412.
6. Shikimate 3-phosphate => 5-O-(1-Carboxyvinyl)-3-phosphoshikimate. Phosphoenolpyruvate + Shikimate 3-phosphate <=> Orthophosphate + 5-O-(1-Carboxyvinyl)-3-phosphoshikimate (R03460, EC 2.5.1.19). Catalysed by 3-phosphoshikimate 1-carboxyvinyltransferase: aroA (ABI214_21640).
7. 5-O-(1-Carboxyvinyl)-3-phosphoshikimate => Chorismate. 5-O-(1-Carboxyvinyl)-3-phosphoshikimate <=> Chorismate + Orthophosphate (R01714, EC 4.2.3.5). Catalysed by chorismate synthase: aroC (ABI214_03065).

## Ornithine biosynthesis, glutamate => ornithine (module M00028, complete in this genome)
1. L-Glutamate => N-Acetyl-L-glutamate. Reaction R00259.
2. N-Acetyl-L-glutamate => N-Acetyl-L-glutamate 5-phosphate. ATP + N-Acetyl-L-glutamate <=> ADP + N-Acetyl-L-glutamate 5-phosphate (R02649, EC 2.7.2.8). Catalysed by acetylglutamate kinase: argB (ABI214_01185).
3. N-Acetyl-L-glutamate 5-phosphate => N-Acetyl-L-glutamate 5-semialdehyde. N-Acetyl-L-glutamate 5-semialdehyde + Orthophosphate + NADP+ <=> N-Acetyl-L-glutamate 5-phosphate + NADPH + H+ (R03443, EC 1.2.1.38). Catalysed by N-acetyl-gamma-glutamyl-phosphate reductase: argC (ABI214_01175).
4. N-Acetyl-L-glutamate 5-semialdehyde => N-Acetylornithine. N-Acetylornithine + 2-Oxoglutarate <=> N-Acetyl-L-glutamate 5-semialdehyde + L-Glutamate (R02283, EC 2.6.1.11). Catalysed by acetylornithine/N-succinyldiaminopimelate aminotransferase: ABI214_01190.
5. N-Acetylornithine => L-Ornithine. N-Acetylornithine + H2O <=> Acetate + L-Ornithine (R00669, EC 3.5.1.16). Catalysed by acetylornithine deacetylase: ABI214_23910.

## Glycolysis, core module involving three-carbon compounds (module M00002, complete in this genome)
1. Glycerone phosphate <=> D-Glyceraldehyde 3-phosphate. D-Glyceraldehyde 3-phosphate <=> Glycerone phosphate (R01015, EC 5.3.1.1). Catalysed by triosephosphate isomerase (TIM): tpiA (ABI214_02815).
2. D-Glyceraldehyde 3-phosphate <=> 3-Phospho-D-glyceroyl phosphate. Reaction R01061 or R01063.
3. 3-Phospho-D-glyceroyl phosphate <=> 3-Phospho-D-glycerate. Reaction R01512.
4. 3-Phospho-D-glycerate <=> 2-Phospho-D-glycerate. 2-Phospho-D-glycerate <=> 3-Phospho-D-glycerate (R01518, EC 5.4.2.11). Catalysed by 2,3-bisphosphoglycerate-dependent phosphoglycerate mutase: ABI214_19060.
5. 2-Phospho-D-glycerate <=> Phosphoenolpyruvate. 2-Phospho-D-glycerate <=> Phosphoenolpyruvate + H2O (R00658, EC 4.2.1.11). Catalysed by enolase 1/2/3: eno (ABI214_06870).
6. Phosphoenolpyruvate => Pyruvate. ATP + Pyruvate <=> ADP + Phosphoenolpyruvate (R00200, EC 2.7.1.40). Catalysed by pyruvate kinase: pyk (ABI214_00935).

## Pentose phosphate pathway, non-oxidative phase, fructose-6P => ribose-5P (module M00007, complete in this genome)
1. D-Fructose 6-phosphate + D-Glyceraldehyde 3-phosphate <=> D-Erythrose 4-phosphate + D-Xylulose 5-phosphate (R01067, EC 2.2.1.1). Catalysed by transketolase: tkt (ABI214_02725).
2. D-Erythrose 4-phosphate + D-Fructose 6-phosphate <=> Sedoheptulose 7-phosphate + D-Glyceraldehyde 3-phosphate. Sedoheptulose 7-phosphate + D-Glyceraldehyde 3-phosphate <=> D-Erythrose 4-phosphate + D-Fructose 6-phosphate (R08575, EC 2.2.1.2). Catalysed by transaldolase: tal (ABI214_02730).
3. Sedoheptulose 7-phosphate + D-Glyceraldehyde 3-phosphate <=> D-Ribose 5-phosphate + D-Xylulose 5-phosphate (R01641, EC 2.2.1.1). Catalysed by transketolase: tkt.
4. D-Xylulose 5-phosphate <=> D-Ribulose 5-phosphate. D-Ribulose 5-phosphate <=> D-Xylulose 5-phosphate (R01529, EC 5.1.3.1). Catalysed by ribulose-phosphate 3-epimerase: rpe (ABI214_02875).
5. D-Ribulose 5-phosphate <=> D-Ribose 5-phosphate. Reaction R01056.

## Serine biosynthesis, glycerate-3P => serine (module M00020, complete in this genome)
1. 3-Phospho-D-glycerate <=> 3-Phosphonooxypyruvate. 3-Phospho-D-glycerate + NAD+ <=> 3-Phosphonooxypyruvate + NADH + H+ (R01513, EC 1.1.1.95). Catalysed by D-3-phosphoglycerate dehydrogenase / 2-oxoglutarate reductase: serA (ABI214_22605).
2. 3-Phosphonooxypyruvate <=> O-Phospho-L-serine. O-Phospho-L-serine + 2-Oxoglutarate <=> 3-Phosphonooxypyruvate + L-Glutamate (R04173, EC 2.6.1.52). Catalysed by phosphoserine aminotransferase: serC (ABI214_08720).
3. O-Phospho-L-serine => L-Serine. O-Phospho-L-serine + H2O <=> L-Serine + Orthophosphate (R00582, EC 3.1.3.3). Catalysed by phosphoserine phosphatase: serB (ABI214_22390).

## Citrate cycle, first carbon oxidation, oxaloacetate => 2-oxoglutarate (module M00010, complete in this genome)
1. Oxaloacetate + Acetyl-CoA => Citrate. Citrate + CoA <=> Acetyl-CoA + H2O + Oxaloacetate (R00351, EC 2.3.3.5). Catalysed by 2-methylcitrate synthase: ABI214_09055.
2. Citrate => Isocitrate. Citrate <=> cis-Aconitate + H2O (R01325, EC 4.2.1.3). Catalysed by aconitate hydratase A / 2-methylisocitrate dehydratase: acnA (ABI214_02590). Then: Isocitrate <=> cis-Aconitate + H2O (R01900, EC 4.2.1.3). Catalysed by aconitate hydratase A / 2-methylisocitrate dehydratase: acnA. Alternatively: Citrate <=> Isocitrate (R01324, EC 4.2.1.3). Catalysed by aconitate hydratase A / 2-methylisocitrate dehydratase: acnA.
3. Isocitrate => 2-Oxoglutarate. Reaction R01899 then R00268 or R00267 or R00709.

## Proline biosynthesis, glutamate => proline (module M00015, complete in this genome)
1. L-Glutamate => L-Glutamyl 5-phosphate. ATP + L-Glutamate <=> ADP + L-Glutamyl 5-phosphate (R00239, EC 2.7.2.11). Catalysed by glutamate 5-kinase: proB (ABI214_23575).
2. L-Glutamyl 5-phosphate => L-Glutamate 5-semialdehyde. Reaction R03313.
3. L-Glutamate 5-semialdehyde => (S)-1-Pyrroline-5-carboxylate. L-Glutamate 5-semialdehyde <=> (S)-1-Pyrroline-5-carboxylate + H2O (R03314). Non-enzymatic.
4. (S)-1-Pyrroline-5-carboxylate => L-Proline. L-Proline + NADP+ <=> (S)-1-Pyrroline-5-carboxylate + NADPH + H+ (R01251, EC 1.5.1.2). Catalysed by pyrroline-5-carboxylate reductase: proC (ABI214_19110).

## Arginine biosynthesis, glutamate => acetylcitrulline => arginine (module M00845, partly present)
1. L-Glutamate => N-Acetyl-L-glutamate. Reaction R00259.
2. N-Acetyl-L-glutamate => N-Acetyl-L-glutamate 5-phosphate. Reaction R02649 (argB), as in step 2 of module M00028.
3. N-Acetyl-L-glutamate 5-phosphate => N-Acetyl-L-glutamate 5-semialdehyde. Reaction R03443 (argC), as in step 3 of module M00028.
4. N-Acetyl-L-glutamate 5-semialdehyde => N-Acetylornithine. Reaction R02283 (ABI214_01190), as in step 4 of module M00028.
5. N-Acetylornithine + Carbamoyl phosphate => N-Acetyl-L-citrulline. Reaction R07245.
6. N-Acetyl-L-citrulline => L-Citrulline. N-Acetyl-L-citrulline + H2O <=> Acetate + L-Citrulline (R09107, EC 3.5.1.16). Catalysed by acetylornithine deacetylase: ABI214_23910.
7. L-Citrulline + L-Aspartate => N-(L-Arginino)succinate. Reaction R01954.
8. N-(L-Arginino)succinate => L-Arginine + Fumarate. N-(L-Arginino)succinate <=> Fumarate + L-Arginine (R01086, EC 4.3.2.1). Catalysed by argininosuccinate lyase: argH (ABI214_01210).

## Threonine biosynthesis, aspartate => homoserine => threonine (module M00018, partly present)
1. L-Aspartate => 4-Phospho-L-aspartate. Reaction R00480.
2. 4-Phospho-L-aspartate => L-Aspartate 4-semialdehyde. Reaction R02291.
3. L-Aspartate 4-semialdehyde => L-Homoserine. L-Homoserine + NAD+ <=> L-Aspartate 4-semialdehyde + NADH + H+ (R01773, EC 1.1.1.3). Catalysed by homoserine dehydrogenase: ABI214_05260. Alternatively: L-Homoserine + NADP+ <=> L-Aspartate 4-semialdehyde + NADPH + H+ (R01775, EC 1.1.1.3). Catalysed by homoserine dehydrogenase: ABI214_05260.
4. L-Homoserine => O-Phospho-L-homoserine. ATP + L-Homoserine <=> ADP + O-Phospho-L-homoserine (R01771, EC 2.7.1.39). Catalysed by homoserine kinase: thrB (ABI214_05250).
5. O-Phospho-L-homoserine => L-Threonine. O-Phospho-L-homoserine + H2O <=> L-Threonine + Orthophosphate (R01466, EC 4.2.3.1). Catalysed by threonine synthase: thrC (ABI214_05255).

## Further reactions
  L-Homoserine => O-Succinyl-L-homoserine. Succinyl-CoA + L-Homoserine <=> CoA + O-Succinyl-L-homoserine (R01777, EC 2.3.1.46). Catalysed by homoserine O-succinyltransferase/O-acetyltransferase: metA (ABI214_00130).
  L-Homocysteine => L-Methionine. 5-Methyltetrahydrofolate + L-Homocysteine <=> Tetrahydrofolate + L-Methionine (R00946, EC 2.1.1.13). Catalysed by 5-methyltetrahydrofolate--homocysteine methyltransferase: metH (ABI214_02250).
  L-Homocysteine => L-Methionine. 5-Methyltetrahydropteroyltri-L-glutamate + L-Homocysteine <=> Tetrahydropteroyltri-L-glutamate + L-Methionine (R04405, EC 2.1.1.14). Catalysed by 5-methyltetrahydropteroyltriglutamate--homocysteine methyltransferase: metE (ABI214_09010), metE (ABI214_18820).
  L-Threonine => 2-Oxobutanoate. L-Threonine <=> 2-Oxobutanoate + Ammonia (R00996, EC 4.3.1.19). Catalysed by threonine dehydratase: ilvA (ABI214_24845).
  L-Methionine => S-Adenosyl-L-methionine. Orthophosphate + Diphosphate + S-Adenosyl-L-methionine <=> ATP + L-Methionine + H2O (R00177, EC 2.5.1.6). Catalysed by S-adenosylmethionine synthetase: metK (ABI214_02970).
  Chorismate => Anthranilate. Chorismate + Ammonia <=> Anthranilate + Pyruvate + H2O (R00985, EC 4.1.3.27). Catalysed by anthranilate synthase component I: ABI214_00890.
  Chorismate => Anthranilate. Chorismate + L-Glutamine <=> Anthranilate + Pyruvate + L-Glutamate (R00986, EC 4.1.3.27). Catalysed by anthranilate synthase component I: ABI214_00890.
  1-(2-Carboxyphenylamino)-1-deoxy-D-ribulose 5-phosphate => Indoleglycerol phosphate. 1-(2-Carboxyphenylamino)-1-deoxy-D-ribulose 5-phosphate <=> Indoleglycerol phosphate + CO2 + H2O (R03508, EC 4.1.1.48). Catalysed by indole-3-glycerol phosphate synthase: trpC (ABI214_00900).
  Indoleglycerol phosphate => L-Tryptophan. L-Serine + Indoleglycerol phosphate <=> L-Tryptophan + D-Glyceraldehyde 3-phosphate + H2O (R02722, EC 4.2.1.20). Catalysed by tryptophan synthase alpha chain: trpA (ABI214_00910).
  Carbamoyl phosphate + L-Ornithine => L-Citrulline. Carbamoyl phosphate + L-Ornithine <=> Orthophosphate + L-Citrulline (R01398, EC 2.1.3.3). Catalysed by ornithine carbamoyltransferase: argF (ABI214_01195).
  D-Fructose 1,6-bisphosphate <=> D-Glyceraldehyde 3-phosphate. D-Fructose 1,6-bisphosphate <=> Glycerone phosphate + D-Glyceraldehyde 3-phosphate (R01068, EC 4.1.2.13). Catalysed by fructose-bisphosphate aldolase, class II: fbaA (ABI214_18180).
  (R)-2-Methylmalate => 2-Methylmaleate. (R)-2-Methylmalate <=> 2-Methylmaleate + H2O (R03896, EC 4.2.1.35). Catalysed by 3-isopropylmalate/(R)-2-methylmalate dehydratase large subunit: leuC (ABI214_22660); 3-isopropylmalate/(R)-2-methylmalate dehydratase small subunit: leuD (ABI214_22665).
  2-Methylmaleate => D-erythro-3-Methylmalate. 2-Methylmaleate + H2O <=> D-erythro-3-Methylmalate (R03898, EC 4.2.1.35). Catalysed by 3-isopropylmalate/(R)-2-methylmalate dehydratase large subunit: leuC; 3-isopropylmalate/(R)-2-methylmalate dehydratase small subunit: leuD.
  Prephenate => Phenylpyruvate. Prephenate <=> Phenylpyruvate + H2O + CO2 (R01373, EC 4.2.1.51). Catalysed by prephenate dehydratase: pheA (ABI214_13155).
  Phenylpyruvate => L-Phenylalanine. L-Phenylalanine + 2-Oxoglutarate <=> Phenylpyruvate + L-Glutamate (R00694, EC 2.6.1.9). Catalysed by histidinol-phosphate aminotransferase: cobC.
  3-(4-Hydroxyphenyl)pyruvate => L-Tyrosine. L-Tyrosine + 2-Oxoglutarate <=> 3-(4-Hydroxyphenyl)pyruvate + L-Glutamate (R00734, EC 2.6.1.9). Catalysed by histidinol-phosphate aminotransferase: cobC.
  L-Arogenate => L-Phenylalanine. L-Arogenate <=> L-Phenylalanine + H2O + CO2 (R00691, EC 4.2.1.51). Catalysed by prephenate dehydratase: pheA.
  L-Serine => O-Acetyl-L-serine. L-Serine + Acetyl-CoA <=> O-Acetyl-L-serine + CoA (R00586, EC 2.3.1.30). Catalysed by serine O-acetyltransferase: epsC (ABI214_17290).
  L-Aspartate 4-semialdehyde => L-2,4-Diaminobutanoate. L-Glutamate + L-Aspartate 4-semialdehyde <=> 2-Oxoglutarate + L-2,4-Diaminobutanoate (R06977, EC 2.6.1.76). Catalysed by diaminobutyrate-2-oxoglutarate transaminase: ectB (ABI214_23600).
  3-Methyl-2-oxobutanoic acid => alpha-Isopropylmalate. alpha-Isopropylmalate + CoA <=> Acetyl-CoA + 3-Methyl-2-oxobutanoic acid + H2O (R01213, EC 2.3.3.13). Catalysed by 2-isopropylmalate synthase: leuA (ABI214_11775), ABI214_17220.
  alpha-Isopropylmalate => (2R,3S)-3-Isopropylmalate. (2R,3S)-3-Isopropylmalate <=> alpha-Isopropylmalate (R10170, EC 4.2.1.33). Catalysed by 3-isopropylmalate/(R)-2-methylmalate dehydratase large subunit: leuC; 3-isopropylmalate/(R)-2-methylmalate dehydratase small subunit: leuD.
  L-Aspartate => L-Asparagine. ATP + L-Aspartate + L-Glutamine + H2O <=> AMP + Diphosphate + L-Asparagine + L-Glutamate (R00578, EC 6.3.5.4). Catalysed by asparagine synthase (glutamine-hydrolysing): ABI214_11635.
  L-Glutamine => L-Glutamate. 2 L-Glutamate + NADP+ <=> L-Glutamine + 2-Oxoglutarate + NADPH + H+ (R00114, EC 1.4.1.13). Catalysed by glutamate synthase (NADPH) large chain: gltB (ABI214_00925), gltB (ABI214_13770).
  Glycine <=> L-Serine. 5,10-Methylenetetrahydrofolate + Glycine + H2O <=> Tetrahydrofolate + L-Serine (R00945, EC 2.1.2.1). Catalysed by glycine hydroxymethyltransferase: glyA (ABI214_06665).
  L-Serine => Pyruvate. L-Serine <=> Pyruvate + Ammonia (R00220, EC 4.3.1.19). Catalysed by threonine dehydratase: ilvA.
  (S)-1-Pyrroline-5-carboxylate => L-Proline. L-Proline + NAD+ <=> (S)-1-Pyrroline-5-carboxylate + NADH + H+ (R01248, EC 1.5.1.2). Catalysed by pyrroline-5-carboxylate reductase: proC.
  L-Histidinol => L-Histidine. L-Histidinol + 2 NAD+ + H2O <=> L-Histidine + 2 NADH + 2 H+ (R01158, EC 1.1.1.23). Catalysed by histidinol dehydrogenase: hisD.
  L-Leucine <=> 4-Methyl-2-oxopentanoate. L-Leucine + 2-Oxoglutarate <=> 4-Methyl-2-oxopentanoate + L-Glutamate (R01090, EC 2.6.1.42). Catalysed by branched-chain amino acid aminotransferase: ABI214_24410.

## Modules complete in this genome
  Lysine biosynthesis, DAP dehydrogenase pathway, aspartate => lysine (M00526)
  Valine/isoleucine biosynthesis, pyruvate => valine / 2-oxobutanoate => isoleucine (M00019)
  Serine biosynthesis, glycerate-3P => serine (M00020)
  Cysteine biosynthesis, serine => cysteine (M00021)
  Shikimate pathway, phosphoenolpyruvate + erythrose-4P => chorismate (M00022)
  Histidine biosynthesis, PRPP => histidine (M00026)
  Ornithine biosynthesis, glutamate => ornithine (M00028)
  Ectoine biosynthesis, aspartate => ectoine (M00033)
  Citrate cycle, first carbon oxidation, oxaloacetate => 2-oxoglutarate (M00010)
  Glycolysis, core module involving three-carbon compounds (M00002)
  Pentose phosphate pathway, non-oxidative phase, fructose-6P => ribose-5P (M00007)
  Proline biosynthesis, glutamate => proline (M00015)
  Lysine biosynthesis, succinyl-DAP pathway, aspartate => lysine (M00016)
  Isoleucine biosynthesis, threonine => 2-oxobutanoate => isoleucine (M00570)
  Leucine biosynthesis, 2-oxoisovalerate => 2-oxoisocaproate (M00432)
